GCF_000020425.1-checkpoint (canc1993/cheshire-gapfilling): genome-scale metabolic model of an organism or community that the file does not name
File GCF_000020425.1-checkpoint.xml in the GitHub repository canc1993/cheshire-gapfilling.
Description: This model was built with CarveMe version 1.2.2

The model has 1605 reactions, 1110 metabolites and 682 genes. Metabolites by compartment: cytosol 739, periplasm 190, extracellular space 181.
The model file names no subsystems; reactions are grouped by the subsystem or pathway that their identifiers have in BiGG, VMH, KEGG or MetaCyc, so a group may be only a fragment of its pathway.

Subsystems (reactions, genes):
- Exchange and demand reactions: 182, 0
- Transport, Inner Membrane: 161, 181
- Transport: 124, 103
- Cofactor and Prosthetic Group Biosynthesis: 116, 68
- Glycerophospholipid metabolism: 111, 7
- Nucleotide Salvage Pathway: 87, 40
- Alternate Carbon Metabolism: 85, 62
- Cell Envelope Biosynthesis: 75, 30
- Transport, Outer Membrane Porin: 68, 1
- Transport, extracellular: 40, 18
- Inorganic Ion Transport and Metabolism: 32, 40
- Lipopolysaccharide Biosynthesis / Recycling: 31, 2
- Arginine and proline metabolism: 28, 16
- Methionine Metabolism: 25, 18
- Purine and Pyrimidine Biosynthesis: 24, 27
- Glycolysis / Gluconeogenesis: 22, 24
- Tyrosine, Tryptophan, and Phenylalanine Metabolism: 20, 21
- Valine, leucine, and isoleucine metabolism: 16, 12
- Reactions with no subsystem: 16, 12
- Threonine and Lysine Metabolism: 13, 16
- Folate Metabolism: 13, 13
- Fatty Acid Metabolism: 12, 1
- Murein Recycling: 11, 5
- Amino acids and related molecules: 11, 7
- Citric Acid Cycle: 11, 12
- Cysteine Metabolism: 11, 9
- Pentose phosphate pathway: 11, 9
- Transport, Outer Membrane: 10, 2
- Membrane Metabolism: 10, 0
- Histidine metabolism: 10, 13
- Membrane Lipid Metabolism: 9, 5
- Oxidative Phosphorylation: 9, 17
- Pyruvate metabolism: 8, 8
- Glycine and Serine Metabolism: 8, 10
- Alanine and Aspartate Metabolism: 7, 12
- Carbohydrates and related molecules: 7, 4
- 4 hydroxyphenylacetate catabolism: 6, 1
- Fatty acid synthesis: 6, 2
- Vitamins and Cofactor Biosynthesis: 6, 4
- Fatty acid activation: 6, 1
- Polyprenyl Metabolism: 5, 2
- Glutamate metabolism: 5, 8
- Murein Biosynthesis: 5, 4
- Nucleotide Metabolism: 4, 3
- ATP-driven transport: 4, 12
- Aromatic Compound degradation: 4, 0
- Energy Metabolism: 4, 1
- Galactose metabolism: 4, 4
- Xylan Metabolism: 4, 1
- Glyoxylate Metabolism: 4, 4
- NAD Metabolism: 4, 2
- Lysine biosynthesis: 3, 2
- Glycine, serine and threonine metabolism: 3, 3
- Starch and sucrose metabolism: 3, 3
- Folate biosynthesis: 3, 3
- Fructose and mannose metabolism: 3, 0
- Glycine, serine, alanine, and threonine metabolism: 3, 4
- Valine, leucine and isoleucine degradation: 3, 2
- Anaplerotic Reactions: 3, 3
- 1 2 Propanediol Catabolism: 2, 0
- Tyrosine metabolism: 2, 0
- Propanoate metabolism: 2, 2
- Nucleotides: 2, 1
- Purine metabolism: 2, 2
- Redox Metabolism: 2, 3
- Methylglyoxal Metabolism: 2, 6
- Alternate Carbon and Nitrogen source, Amines and Polyamines Metabolism: 2, 1
- Transport, ABC system: 2, 7
- Pyrimidine metabolism: 2, 1
- Secondary transporters: 2, 1
- Riboflavin metabolism: 2, 3
- Photosynthesis: 2, 1
- Nitrogen metabolism: 2, 2
- Glucan Metabolism: 2, 1
- Biomass and maintenance functions: 2, 2
- Amino Acid Metabolism: 2, 4
- TCA cycle: 2, 4
- Gluconeogenesis: 2, 1
- Respiration: 2, 2
- Nucleotides and nucleic acids: 2, 2
- Aminosugars metabolism: 1, 1
- Carbohydrate Metabolism: 1, 1
- Alternate Carbon, Butanediol Metabolism: 1, 1
- Pyruvate Met: 1, 1
- Coenzymes and prosthetic groups: 1, 1
- Purine metabolism (De novo): 1, 2
- IMP Biosynthesis: 1, 1
- Phenylalanine, tyrosine and tryptophan biosynthesis: 1, 1
- Other Amino Acid Metabolism: 1, 1
- Pyrimidine catabolism: 1, 1
- Fatty Acid Degradation: 1, 1
- Phosphate and sulfur: 1, 0
- Membrane bioenergetics: 1, 0
- One carbon pool by folate: 1, 1
- Mannan Metabolism: 1, 0
- Glyoxylate and dicarboxylate metabolism: 1, 1
- Glycerolipid metabolism: 1, 1
- Butanoate metabolism: 1, 1
- Lipids: 1, 1
- Fatty acid elongation: 1, 1
- Laminarine Metabolism: 1, 1
- Inositol phosphate metabolism: 1, 0
- Wood Ljungadhl Pathway: 1, 0
- Nicotinate and nicotinamide metabolism: 1, 1
- Nitrite metabolism: 1, 1
- ORN transport: 1, 4
- Photorespiration/Glyoxylate Degredation: 1, 0
- Raffinose Metabolism: 1, 2
- Alternate Carbon source: 1, 1
- Alanine, aspartate and glutamate metabolism: 1, 0
- Cofactor and Prosthetic Group Metabolism: 1, 1
- Thiamine metabolism: 1, 1
- Tryptophan metabolism: 1, 5
- UREA CYCLE: 1, 4

Biomass reaction Biomass reaction: 0.000215957 10-Formyltetrahydrofolate + 0.497466 L-Alanine + 0.000215957 S-Adenosyl-L-methionine + 0.286451 L-Arginine + 0.233442 L-Asparagine + 0.233442 L-Aspartate + 52.4155 ATP + 0.00504062 Calcium + 0.00504062 Chloride + 0.000557809 Coenzyme A + 9.68419e-05 Co2+ + 0.129292 CTP + 0.000686609 Cu2+ + 0.0886878 L-Cysteine + 0.0253397 DATP + 0.0261638 DCTP + 0.0261638 DGTP + 0.0253397 DTTP + 0.000215957 Flavin adenine dinucleotide oxidized + 0.00650293 Fe2+ + 0.00756142 Fe3+ + 0.254849 L-Glutamine + 0.254849 L-Glutamate + 0.59329 Glycine + 0.208303 GTP + 47.0666 H2O + 0.0917461 L-Histidine + 0.281354 L-Isoleucine + 0.189029 Potassium + 0.436303 L-Leucine + 0.332324 L-Lysine + 0.148832 L-Methionine + 0.00840103 Magnesium + 0.000215957 5,10-Methylenetetrahydrofolate + 0.000669178 Mn2+ + 9.68419e-05 Menaquinol 8 + 0.00177318 Nicotinamide adenine dinucleotide + 0.000432883 Nicotinamide adenine dinucleotide phosphate + 0.179414 L-Phenylalanine + 0.214074 L-Proline + 0.000215957 Pyridoxal 5'-phosphate + 0.000215957 Riboflavin + 0.208977 L-Serine + 0.004201 Sulfate + 0.000215957 5,6,7,8-Tetrahydrofolate + 0.000215957 Thiamine diphosphate + 0.245675 L-Threonine + 0.0550478 L-Tryptophan + 0.133541 L-Tyrosine + 0.0968419 Undecaprenyl-diphospho-N-acetylmuramoyl-(N-acetylglucosamine)-L-ala-D-glu-meso-2,6-diaminopimeloyl-D-ala-D-ala + 0.139553 UTP + 0.409798 L-Valine + 0.000330231 Zinc => 52.2462 ADP + 52.2462 H+ + 52.242 Phosphate + 0.749462 Diphosphate